Phosphonate and phosphinate metabolism in an organism or community that the file does not name
Subsystem of SR_LR_Cellulose (itsamit/BovineGut), a genome-scale metabolic model of an organism or community that the file does not name. It holds 3 reactions and 3 genes.
The model file names no subsystems; reactions are grouped by the subsystem or pathway that their identifiers have in BiGG, VMH, KEGG or MetaCyc, so a group may be only a fragment of its pathway.

reaction | equation | compartment | EC | gene rule | PMID
rxn02961_c0sr: CTP:ethanolamine-phosphate cytidylyltransferase | Ciliatine + CTP <-> CMPciliatine + PPi + H+ | c0sr | 2.7.7.14 | fig|6666666.1104745.peg.1216 | -
rxn02900_c0sr: (2-Aminoethyl)phosphonate:pyruvate aminotransferase | Pyruvate + Ciliatine <-> Phosphonoacetaldehyde + L-Alanine | c0sr | 2.6.1.37 | fig|6666666.1104745.peg.1810 | -
rxn02961_c0lr: CTP:ethanolamine-phosphate cytidylyltransferase | Ciliatine + CTP <-> CMPciliatine + PPi + H+ | c0lr | 2.7.7.14 | fig|6666666.1104740.peg.1073 | -